One subsystem of Brevinemataceae_MAG_02__testmultiplegenomes_RAST_fbamodel_SEED_model (TheMEMOLab/SalmonMicrobialGenomeAtlas_SMGA), a genome-scale metabolic model of an organism or community that the file does not name: 10 reactions and 10 genes.
The model file names no subsystems; reactions are grouped by the subsystem or pathway that their identifiers have in BiGG, VMH, KEGG or MetaCyc, so a group may be only a fragment of its pathway.

- NAD + Phosphate + Glyceraldehyde3-phosphate ⇌ NADH + H+ + 1,3-Bisphospho-D-glycerate in the cytosol_0. D-Glyceraldehyde-3-phosphate:NAD+ oxidoreductase(phosphorylating) (EC 1.2.1.12, 1.2.1.59), encoded by Brevinemataceae_MAG_02__testmultiplegenomes.RAST.CDS.546.
- ATP + 3-Phosphoglycerate ⇌ ADP + 1,3-Bisphospho-D-glycerate in the cytosol_0. ATP:3-phospho-D-glycerate 1-phosphotransferase (EC 2.7.2.3), encoded by Brevinemataceae_MAG_02__testmultiplegenomes.RAST.CDS.394 or Brevinemataceae_MAG_02__testmultiplegenomes.RAST.CDS.550.
- H2O + NAD + Acetaldehyde → NADH + Acetate + 2 H+ in the cytosol_0. Acetaldehyde:NAD+ oxidoreductase (EC 1.2.1.3, 1.2.1.5), encoded by Brevinemataceae_MAG_02__testmultiplegenomes.RAST.CDS.973 or Brevinemataceae_MAG_02__testmultiplegenomes.RAST.CDS.972.
- beta-D-Glucose 6-phosphate ⇌ D-fructose-6-phosphate in the cytosol_0. beta-D-Glucose 6-phosphate ketol-isomerase (EC 5.3.1.9), encoded by Brevinemataceae_MAG_02__testmultiplegenomes.RAST.CDS.113.
- NAD + L-Lactate ⇌ NADH + Pyruvate + H+ in the cytosol_0. (S)-Lactate:NAD+ oxidoreductase (EC 1.1.1.27), encoded by Brevinemataceae_MAG_02__testmultiplegenomes.RAST.CDS.265.
- Glyceraldehyde3-phosphate ⇌ Glycerone-phosphate in the cytosol_0. D glyceraldehyde 3 phosphate aldose ketose isomerase (EC 5.3.1.1), encoded by Brevinemataceae_MAG_02__testmultiplegenomes.RAST.CDS.400.
- 2-Phospho-D-glycerate ⇌ 3-Phosphoglycerate in the cytosol_0. 2-Phospho-D-glycerate 2,3-phosphomutase (EC 5.4.2.1, 5.4.2.11, 5.4.2.12), encoded by Brevinemataceae_MAG_02__testmultiplegenomes.RAST.CDS.541.
- 2-Phospho-D-glycerate → Phosphoenolpyruvate + H2O in the cytosol_0. 2 phospho D glycerate hydro lyase phosphoenolpyruvate forming (EC 4.2.1.11), encoded by unknown gene.
- ADP + Phosphoenolpyruvate + H+ → ATP + Pyruvate in the cytosol_0. ATP pyruvate 2 O phosphotransferase (EC 2.7.1.40), encoded by Brevinemataceae_MAG_02__testmultiplegenomes.RAST.CDS.834.
- D-glucose-6-phosphate → Glucose-1-phosphate in the cytosol_0. alpha-D-Glucose 1-phosphate 1,6-phosphomutase (EC 5.4.2.2, 5.4.2.5), encoded by unknown gene.

Subsystem: Glycolysis / Gluconeogenesis